# Cardiolipin Biosynthesis CL(16:1(9Z)/18:0/22:6(4Z,7Z,10Z,13Z,16Z,19Z)/20:5(5Z,8Z,11Z,14Z,17Z)) (SMP0640852)

Organism: Rattus norvegicus
Category: Metabolite Pathway / Metabolic

## Summary
Cardiolipin (CL) is an important component of the inner mitochondrial membrane where it constitutes about 20% of the total lipid composition. It is essential for the optimal function of numerous enzymes that are involved in mitochondrial energy metabolism (Wikipedia). Cardiolipin biosynthesis occurs mainly in the mitochondria, but there also exists an alternative synthesis route for CDP-diacylglycerol that takes place in the endoplasmic reticulum. This second route may supplement this pathway. All membrane-localized enzymes are coloured dark green in the image. First, dihydroxyacetone phosphate (or glycerone phosphate) from glycolysis is used by the cytosolic enzyme glycerol-3-phosphate dehydrogenase [NAD(+)] to synthesize sn-glycerol 3-phosphate. Second, the mitochondrial outer membrane enzyme glycerol-3-phosphate acyltransferase esterifies an acyl-group to the sn-1 position of sn-glycerol 3-phosphate to form 1-acyl-sn-glycerol 3-phosphate (lysophosphatidic acid or LPA). Third, the enzyme 1-acyl-sn-glycerol-3-phosphate acyltransferase converts LPA into phosphatidic acid (PA or 1,2-diacyl-sn-glycerol 3-phosphate) by esterifying an acyl-group to the sn-2 position of the glycerol backbone. PA is then transferred to the inner mitochondrial membrane to continue cardiolipin synthesis. Fourth, magnesium-dependent phosphatidate cytidylyltransferase catalyzes the conversion of PA into CDP-diacylglycerol. Fifth, CDP-diacylglycerol--glycerol-3-phosphate 3-phosphatidyltransferase synthesizes phosphatidylglycerophosphate (PGP). Sixth, phosphatidylglycerophosphatase and protein-tyrosine phosphatase dephosphorylates PGP to form phosphatidylglycerol (PG). Last, cardiolipin synthase catalyzes the synthesis of cardiolipin by transferring a phosphatidyl group from a second CDP-diacylglycerol to PG. It requires a divalent metal cation cofactor.

## References
PMID 15057822, PMID 22673903, PMID 15489334, PMID 15632090